Prostaglandin biosynthesis in an organism or community that the file does not name
Subsystem of Genome-scale metabolic model for hepatocytes, iHepatocytes2322 (RyanYip-Kat/scCompass), a genome-scale metabolic model of an organism or community that the file does not name. It holds 67 reactions.

- arachidonate + 2 O2 -> prostaglandin G2 in the endoplasmic reticulum. Prostaglandin-Endoperoxide Synthase (EC 1.14.99.1), no gene assigned.
- 2 H+ + prostaglandin G2 -> H2O + prostaglandin H2 in the endoplasmic reticulum. Prostaglandin-Endoperoxide Synthase (EC 1.14.99.1), no gene assigned.
- prostaglandin H2 -> prostaglandin I2 in the endoplasmic reticulum. HMR_1308 (EC 5.3.99.4), no gene assigned.
- 6-oxo-prostaglandin F1alpha <-> H2O + prostaglandin I2 in the endoplasmic reticulum. HMR_1310, no gene assigned.
- 6-oxo-prostaglandin E1 + 2 H+ + H2O <-> 6-oxo-prostaglandin F1alpha + H2O2 in the cytosol. HMR_1319, no gene assigned.
- 6-oxo-prostaglandin F1alpha <-> H2O + prostaglandin I2 in the cytosol. HMR 1318, no gene assigned.
- 6-oxo-prostaglandin F1alpha + H+ + NADH <-> NAD+ + prostaglandin F1alpha in the cytosol. HMR_1320, no gene assigned.
- H2O + prostaglandin A2 <-> prostaglandin E2 in the cytosol. HMR 1321 (EC 4.2.1.-), no gene assigned.
- H2O + prostaglandin B2 <-> prostaglandin E2 in the cytosol. HMR_1324, no gene assigned.
- H2O + prostaglandin-PGE2-glyceryl ester <-> glycerol + prostaglandin E2 in the cytosol. HMR_1341 (EC 3.1.-.-), no gene assigned.
- H2O + prostaglandin-PGE2-1-glyceryl ester <-> glycerol + prostaglandin E2 in the cytosol. HMR_1342 (EC 3.1.-.-), no gene assigned.
- H2O + prostaglandin-PGE2-3-glyceryl ester <-> glycerol + prostaglandin E2 in the cytosol. HMR_1343 (EC 3.1.-.-), no gene assigned.
- 2-arachidonoylglycerol + H2O <-> arachidonate + glycerol in the cytosol. HMR_1347 (EC 3.5.1.99), no gene assigned.
- arachidonate + ethanolamine -> anandamide + H2O in the cytosol. HMR_1346 (EC 3.5.1.99), no gene assigned.
- arachidonate + O2 -> 8-peroxy-(5Z,9E,11Z,14Z)-eicosatetraenoate + H+ in the cytosol. HMR_1355, no gene assigned.
- 8-peroxy-(5Z,9E,11Z,14Z)-eicosatetraenoate + ascorbate + O2 -> 5,9-cyclo-6,8-cycloperoxy-12-hydroperoxy-(10E,14Z)-eicosadienoate + monodehydroascorbate in the cytosol. HMR_1356, no gene assigned.
- 5,9-cyclo-6,8,12-trihydroxy-(10E,14Z)-eicosadienoic acid + dehydroascorbic acid + H2O <-> 5,9-cyclo-6,8-cycloperoxy-12-hydroperoxy-(10E,14Z)-eicosadienoate + ascorbate + 2 H+ in the cytosol. HMR_1357, no gene assigned.
- 9-peroxy-(5Z,7E,11Z,14Z)-eicosatetraenoate + ascorbate + O2 -> 9,11-cycloperoxy-5-hydroperoxy-(6E,14Z)-eicosadienoate + monodehydroascorbate in the cytosol. HMR_1359, no gene assigned.
- 5,9,11-trihydroxyprosta-(6E,14Z)-dien-1-oate + dehydroascorbic acid + H2O <-> 9,11-cycloperoxy-5-hydroperoxy-(6E,14Z)-eicosadienoate + ascorbate + 2 H+ in the cytosol. HMR_1360, no gene assigned.
- 11-peroxy-(5Z,8Z,12E,14Z)-eicosatetraenoate + ascorbate + O2 -> 9,11-cycloperoxy-15-hydroperoxy-(5Z,13E)-eicosadienoate + monodehydroascorbate in the cytosol. HMR_1362, no gene assigned.
- 9,11,15-trihydroxyprosta-(5Z,13E)-dien-1-oate + H2O <-> 9,11-cycloperoxy-15-hydroperoxy-(5Z,13E)-eicosadienoate + 4 H+ in the cytosol. HMR_1363, no gene assigned.
- 12-peroxy-(5Z,8Z,10E,14Z)-eicosatetraenoate + ascorbate + O2 -> 11,15-cyclo-12,14-cycloperoxy-8-hydroperoxy-(5Z,9E)-eicosadienoate + monodehydroascorbate in the cytosol. HMR_1365, no gene assigned.
- 11,15-cyclo-12,14-cycloperoxy-8-hydroperoxy-(5Z,9E)-eicosadienoate + 4 H+ <-> 11,15-cyclo-8,12,14-trihydroxy-(5Z,9E)-eicosadienoic acid + H2O in the cytosol. HMR_1366, no gene assigned.
- 9-peroxy-(5Z,7E,11Z,14Z)-eicosatetraenoate + H+ <-> arachidonate + O2- in the cytosol. HMR_1358, no gene assigned.
- 11-peroxy-(5Z,8Z,12E,14Z)-eicosatetraenoate + H+ <-> arachidonate + O2- in the cytosol. HMR_1361, no gene assigned.
- 12-peroxy-(5Z,8Z,10E,14Z)-eicosatetraenoate + H+ <-> arachidonate + O2- in the cytosol. HMR_1364, no gene assigned.
- prostaglandin A2 <-> prostaglandin C2 in the cytosol. HMR_1322 (EC 5.3.-.-), no gene assigned.
- prostaglandin B2 <-> prostaglandin C2 in the cytosol. HMR_1323 (EC 5.3.3.9), no gene assigned.
- 15-keto-prostaglandin F2alpha + H+ + NADH <-> NAD+ + prostaglandin F2alpha in the cytosol. HMR_1328, no gene assigned.
- NAD+ + prostaglandin F2alpha -> H+ + NADH + prostaglandin H2 in the cytosol. HMR 1325 (EC 1.1.1.188), no gene assigned.
- prostaglandin H2 -> prostaglandin E2 in the cytosol. HMR_1312 (EC 5.3.99.3), no gene assigned.
- prostaglandin H2 -> prostaglandin D2 in the cytosol. HMR_1330 (EC 5.3.99.2), no gene assigned.
- H+ + NADPH + prostaglandin D2 <-> NADP+ + prostaglandin F2alpha in the cytosol. (5Z, 13E)- (15S)-9Alpha, 11Alpha, 15-Trihydroxyprosta-5, 13-Dienoate:NADP+ 11-Oxidoreductase (EC 1.1.1.188), no gene assigned.
- NADP+ + prostaglandin F2alpha -> H+ + NADPH + prostaglandin H2 in the cytosol. HMR_1326 (EC 1.1.1.188), no gene assigned.
- NADP+ + prostaglandin F2alpha -> H+ + NADPH + prostaglandin E2 in the cytosol. HMR_1327 (EC 1.1.1.184, 1.1.1.189), no gene assigned.
- H2O + prostaglandin J2 <-> prostaglandin D2 in the cytosol. HMR 1332, no gene assigned.
- 15-deoxy-PGD2 + H2O <-> prostaglandin D2 in the cytosol. HMR_1334, no gene assigned.
- 15-dehydro-prostaglandin D2 + H+ + NADPH <-> NADP+ + prostaglandin D2 in the cytosol. HMR_1336, no gene assigned.
- 15-deoxy-delta-12,14-PGD2 + H2O <-> prostaglandin D2 in the cytosol. HMR_1338, no gene assigned.
- 9-deoxy-delta12-PGD2 + H2O <-> 2 H+ + prostaglandin D2 in the cytosol. HMR_1383, no gene assigned.
- H2O + prostaglandin J2 <-> prostaglandin D2 in the endoplasmic reticulum. HMR_1333, no gene assigned.
- delta-12-prostaglandin J2 + H2O <-> prostaglandin D2 in the endoplasmic reticulum. HMR_1335, no gene assigned.
- 13,14-dihydro-15-keto-PGD2 <-> 15-dehydro-prostaglandin D2 + 2 H+ in the cytosol. HMR_1337, no gene assigned.
- 15-oxo-prostaglandin E2-glyceryl ester + H+ + NADPH <-> NADP+ + prostaglandin-PGE2-glyceryl ester in the cytosol. HMR_1344 (EC 1.1.1.141), no gene assigned.
- H2O + prostaglandin-PGB2-glyceryl ester <-> prostaglandin-PGE2-glyceryl ester in the cytosol. HMR_1345, no gene assigned.
- 1-lyso-2-arachidonoyl-phosphatidate + H2O <-> 2-arachidonoylglycerol + Pi in the cytosol. HMR_1352 (EC 3.1.3.4), no gene assigned.
- 2-arachidonoylglycerol + O2 -> 12-hydroperoxyeicosatetraenoate-glyceryl-ester in the cytosol. HMR_1350 (EC 1.14.99.1), no gene assigned.
- GSH + prostaglandin A2 <-> S-(PGA2)-glutathione in the cytosol. HMR_1370 (EC 2.5.1.18), no gene assigned.
- 15-deoxy-delta-12,14-PGJ2 + H2O <-> delta-12-prostaglandin J2 in the cytosol. HMR_1374, no gene assigned.
- delta-12-prostaglandin J2 <-> prostaglandin J2 in the cytosol. HMR 1373, no gene assigned.
- GSH + prostaglandin J2 <-> S-(PGJ2)-glutathione in the cytosol. HMR_1367 (EC 1.1.1.188, 2.5.1.18), no gene assigned.
- 15-deoxy-prostaglandin J2 + H2O <-> prostaglandin J2 in the cytosol. HMR_1375, no gene assigned.
- 15-deoxy-prostaglandin J2 + H2O <-> delta-12-prostaglandin J2 in the cytosol. HMR_1376, no gene assigned.
- delta-12-prostaglandin J2 + GSH <-> S-(9-deoxy-delta9,12-PGD2)-glutathione in the cytosol. HMR_1379 (EC 2.5.1.18), no gene assigned.
- H+ + NADPH + S-(9-deoxy-delta9,12-PGD2)-glutathione <-> NADP+ + S-(11-OH-9-deoxy-delta9,12-PGD2)-glutathione in the cytosol. HMR_1382 (EC 1.1.1.188), no gene assigned.
- 9-deoxy-delta12-PGD2 + GSH <-> S-(9-deoxy-delta12-PGD2)-glutathione in the cytosol. HMR_1384 (EC 2.5.1.18), no gene assigned.
- H+ + NADPH + S-(9-deoxy-delta12-PGD2)-glutathione <-> NADP+ + S-(11-hydroxy-9-deoxy-delta12-PGD2)-glutathione in the cytosol. HMR_1387 (EC 1.1.1.188), no gene assigned.
- dihomo-gamma-linolenate + 2 O2 -> 15-HpETrE in the cytosol. Arachidonate 15-Lipoxygenase (EC 1.13.11.33), no gene assigned.
- 15(S)-HETrE + H2O <-> 15-HpETrE + 2 H+ in the cytosol. HMR_1389, no gene assigned.
- dihomo-gamma-linolenate + 2 O2 -> prostaglandin G1 in the cytosol. Prostaglandin-Endoperoxide Synthase (EC 1.14.99.1), no gene assigned.
- dihomo-gamma-linolenate + 2 O2 -> prostaglandin G1 in the endoplasmic reticulum. HMR_1391 (EC 1.14.99.1), no gene assigned.
- 2 H+ + prostaglandin G1 <-> H2O + prostaglandin H1 in the endoplasmic reticulum. HMR_1393 (EC 1.14.99.1), no gene assigned.
- H2O + prostaglandin A1 <-> prostaglandin E1 in the cytosol. HMR_1395 (EC 4.2.1.-), no gene assigned.
- prostaglandin E1 <-> prostaglandin H1 in the cytosol. HMR_1394 (EC 5.3.99.3), no gene assigned.
- GSH + prostaglandin A1 <-> S-(PGA1)-glutathione in the cytosol. HMR_1398 (EC 2.5.1.18), no gene assigned.
- prostaglandin A1 <-> prostaglandin C1 in the cytosol. HMR_1401 (EC 5.3.3.9), no gene assigned.
- prostaglandin B1 <-> prostaglandin C1 in the cytosol. HMR_1402 (EC 5.3.3.9), no gene assigned.